Path2Models BMID000000142408: Biosynthesis of type II polyketide products
Organism: Staphylococcus aureus (strain JKD6159)
1 reaction and 1 gene.
The model assigns no subsystems; reactions are grouped by the KEGG pathway of their KEGG reaction, so a group may be only a fragment of its pathway. Arrows are two-way because the pipeline did not curate directions.

1. FMNH2:NAD+ oxidoreductase (MNXR55427_i), EC 1.5.1.-, 1.5.1.29, 1.5.1.39, 1.5.1.41, 1.5.1.42
   2 H(+) + NADH(2-) + flavin mononucleotide <=> FMNH2 + NAD(+)  (intracellular)
   Genes: SAA6159_00314